# De Novo Triacylglycerol Biosynthesis TG(21:0/15:0/a-15:0) (SMP0102177, PW103217)

Organism: Mus musculus
Category: Metabolic

## Summary
A triglyceride (TG, triacylglycerol, TAG, or triacylglyceride) is an ester derived from glycerol and three fatty acids. Triglycerides are the main constituents of body fat in humans and other animals, as well as vegetable fat. They are also present in the blood to enable the bidirectional transference of adipose fat and blood glucose from the liver, and are a major component of human skin oils (Wikipedia). De novo biosynthesis of triglycerides is also known as the phosphatidic acid pathway, and it is mainly associated with the liver and adipose tissue. All membrane-localized enzymes are coloured dark green in the image. First, dihydroxyacetone phosphate (or glycerone phosphate) from glycolysis is used by the cytosolic enzyme glycerol-3-phosphate dehydrogenase [NAD(+)] to synthesize sn-glycerol 3-phosphate. Second, the mitochondrial outer membrane enzyme glycerol-3-phosphate acyltransferase esterifies an acyl-group to the sn-1 position of sn-glycerol 3-phosphate to form 1-acyl-sn-glycerol 3-phosphate (lysophosphatidic acid or LPA). The next three steps are localized to the endoplasmic reticulum membrane. The enzyme 1-acyl-sn-glycerol-3-phosphate acyltransferase converts LPA into phosphatidic acid (1,2-diacyl-sn-glycerol 3-phosphate) by esterifying an acyl-group to the sn-2 position of the glycerol backbone. Next, magnesium-dependent phosphatidate phosphatase catalyzes the conversion of phosphatidic acid into diacylglycerol. Last, the enzyme diacylglycerol O-acyltransferase synthesizes triacylglycerol from diacylglycerol and a fatty acyl-CoA.

## Proteins
Diacylglycerol O-acyltransferase 1 (Dgat1, Q9Z2A7); Glycerol-3-phosphate acyltransferase 1, mitochondrial (Gpam, Q61586); Phosphatidate phosphatase LPIN1 (Lpin1, Q91ZP3); 1-acyl-sn-glycerol-3-phosphate acyltransferase beta (Agpat2, Q8K3K7); Glycerol-3-phosphate dehydrogenase [NAD(+)], cytoplasmic (Gpd1, P13707)

## Metabolites
Anteisopentadecanoyl-CoA; Coenzyme A; DG(21:0/15:0/0:0); Dihydroxyacetone phosphate; Glycerol 3-phosphate; Heneicosanoyl-CoA; Hydrogen Ion; LPA(21:0/0:0); NAD; NADH; PA(21:0/15:0); Pentadecanoyl-CoA; Phosphate; TG(21:0/15:0/a-15:0); Water

## Reactions and transport
1. NADH + Dihydroxyacetone phosphate + Hydrogen Ion => NAD + Glycerol 3-phosphate; catalysed by Glycerol-3-phosphate dehydrogenase [NAD(+)], cytoplasmic (Gpd1)
2. Heneicosanoyl-CoA + Glycerol 3-phosphate => Coenzyme A + LPA(21:0/0:0); catalysed by Glycerol-3-phosphate acyltransferase 1, mitochondrial (Gpam)
3. Transport: LPA(21:0/0:0) [Mitochondrial Outer Membrane] => LPA(21:0/0:0) [Endoplasmic Reticulum Membrane]
4. LPA(21:0/0:0) + Pentadecanoyl-CoA => Coenzyme A + PA(21:0/15:0); catalysed by 1-acyl-sn-glycerol-3-phosphate acyltransferase beta (Agpat2)
5. Water + PA(21:0/15:0) => DG(21:0/15:0/0:0) + Phosphate; catalysed by Phosphatidate phosphatase LPIN1 (Lpin1)
6. DG(21:0/15:0/0:0) + Anteisopentadecanoyl-CoA => Coenzyme A + TG(21:0/15:0/a-15:0); catalysed by Diacylglycerol O-acyltransferase 1 (Dgat1)

## Linked pathways
Glycolysis via Dihydroxyacetone phosphate